AGORA2 Enterococcus faecalis B1249: Urea cycle
Organism: Enterococcus faecalis B1249
4 reactions and 1 gene.

1. L-Glutamate 5-Semialdehyde Dehydratase (Spontaneous) (G5SADs)
   L-Glutamate 5-semialdehyde → 1-Pyrroline-5-carboxylate + H2O + H+  (cytosol)

2. ornithine carbamoyltransferase (OCBT), EC 2.1.3.3
   Carbamoyl phosphate + Ornithine ⇌ L-citrulline + H+ + phosphate  (cytosol)
   Genes: 1157380.3.452_21.peg

3. Ornithine Decarboxylase (ORNDC), EC 4.1.1.17
   H+ + Ornithine → CO2 + Putrescine  (cytosol)

4. Spermidine Synthase (SPMS), EC 2.5.1.16
   S-Adenosylmethioninamine + Putrescine → 5-Methylthioadenosine + H+ + Spermidine  (cytosol)